One subsystem of output_orthofinder_from_sf301 (PaulineGHG/aucomana), a genome-scale metabolic model of an organism or community that the file does not name: 3 reactions and 3 genes.

- D-glucopyranose 6-phosphate + NADP+ → 6-phospho D-glucono-1,5-lactone + NADPH + H+ in the cytosol. glucose-6-phosphate dehydrogenase, encoded by ECIAI1_1925.
- D-glucopyranose 6-phosphate ⇌ β-D-fructofuranose 6-phosphate in the cytosol. glucosephosphate isomerase, encoded by ECIAI1_4250.
- hexulose 6-phosphate ⇌ D-ribulose 5-phosphate + formaldehyde in the cytosol. probable hexulose-6-phosphate synthase, encoded by ECIAI1_4429.

Genes: ECIAI1_1925, ECIAI1_4250, ECIAI1_4429

Subsystem: formaldehyde oxidation I